Glycolysis in an organism or community that the file does not name
Subsystem of P1_D9 (Mvgnu/glyclact), a genome-scale metabolic model of an organism or community that the file does not name. It holds 3 reactions and 2 genes.
The model file names no subsystems; reactions are grouped by the subsystem or pathway that their identifiers have in BiGG, VMH, KEGG or MetaCyc, so a group may be only a fragment of its pathway.

- 2-Dehydro-D-gluconate + ATP + 2 H+ → 6-Phospho-2-dehydro-D-gluconate + ADP in the cytosol. Dehydrogluconokinase (EC 2.7.1.13), encoded by CLLMHNFB_02053.
- 6-Phospho-2-dehydro-D-gluconate + Nicotinamide adenine dinucleotide phosphate - reduced ⇌ 6-Phospho-D-gluconate + 2 H+ + Nicotinamide adenine dinucleotide phosphate in the cytosol. Phosphogluconate 2 dehydrogenase (EC 1.1.1.43), no gene assigned.
- D-Gluconate [periplasm] + Ubiquinone-8 [cytosol] ⇌ 2-Dehydro-D-gluconate [periplasm] + Ubiquinol-8 [cytosol]. Gluconate 2 dehydrogenase  periplasm, encoded by CLLMHNFB_00841.

Genes: CLLMHNFB_02053, CLLMHNFB_00841